Lactobacillus brevis strain BDGP6 (Tjmoutinho/Lactobacillus): Lysine biosynthesis
Organism: Levilactobacillus brevis
3 reactions.
The model file names no subsystems; reactions are grouped by the subsystem or pathway that their identifiers have in BiGG, VMH, KEGG or MetaCyc, so a group may be only a fragment of its pathway.

1. rxn03012, EC 3.5.99.-
   L-2-Amino-6-oxopimelate -> H2O + H+ + tetrahydrodipicolinate  (cytosol)

2. UDP-N-acetylmuramoyl-L-alanyl-D-glutamate:(L)-meso-2,6-diaminoheptanedioate gamma-ligase (ADP-forming), EC 6.3.2.13
   ATP + meso-2,6-Diaminopimelate + UDP-N-acetylmuramoyl-L-alanyl-D-glutamate -> ADP + Phosphate + H+ + UDP-N-acetylmuramoyl-L-alanyl-D-gamma-glutamyl-meso-2-6-diaminopimelate  (cytosol)

3. UDP-N-acetylmuramoyl-L-alanyl-D-glutamyl-meso-2,6-diaminoheptanedioate:D-alanyl-D-alanine ligase(ADP-forming), EC 6.3.2.10, 6.3.2.15
   ATP + Ala-Ala + UDP-N-acetylmuramoyl-L-alanyl-D-gamma-glutamyl-meso-2-6-diaminopimelate -> ADP + Phosphate + H+ + UDP-N-acetylmuramoyl-L-alanyl-D-glutamyl-6-carboxy-L-lysyl-D-alanyl- D-alanine  (cytosol)